# Cardiolipin Biosynthesis CL(18:2(9Z,12Z)/22:5(4Z,7Z,10Z,13Z,16Z)/18:1(9Z)/20:4(5Z,8Z,11Z,14Z)) (SMP0296657)

Organism: Mus musculus
Category: Metabolite Pathway / Metabolic

## Description
Cardiolipin (CL) is an important component of the inner mitochondrial membrane where it constitutes about 20% of the total lipid composition. It is essential for the optimal function of numerous enzymes that are involved in mitochondrial energy metabolism (Wikipedia). Cardiolipin biosynthesis occurs mainly in the mitochondria, but there also exists an alternative synthesis route for CDP-diacylglycerol that takes place in the endoplasmic reticulum. This second route may supplement this pathway. All membrane-localized enzymes are coloured dark green in the image. First, dihydroxyacetone phosphate (or glycerone phosphate) from glycolysis is used by the cytosolic enzyme glycerol-3-phosphate dehydrogenase [NAD(+)] to synthesize sn-glycerol 3-phosphate. Second, the mitochondrial outer membrane enzyme glycerol-3-phosphate acyltransferase esterifies an acyl-group to the sn-1 position of sn-glycerol 3-phosphate to form 1-acyl-sn-glycerol 3-phosphate (lysophosphatidic acid or LPA). Third, the enzyme 1-acyl-sn-glycerol-3-phosphate acyltransferase converts LPA into phosphatidic acid (PA or 1,2-diacyl-sn-glycerol 3-phosphate) by esterifying an acyl-group to the sn-2 position of the glycerol backbone. PA is then transferred to the inner mitochondrial membrane to continue cardiolipin synthesis. Fourth, magnesium-dependent phosphatidate cytidylyltransferase catalyzes the conversion of PA into CDP-diacylglycerol. Fifth, CDP-diacylglycerol--glycerol-3-phosphate 3-phosphatidyltransferase synthesizes phosphatidylglycerophosphate (PGP). Sixth, phosphatidylglycerophosphatase and protein-tyrosine phosphatase dephosphorylates PGP to form phosphatidylglycerol (PG). Last, cardiolipin synthase catalyzes the synthesis of cardiolipin by transferring a phosphatidyl group from a second CDP-diacylglycerol to PG. It requires a divalent metal cation cofactor.

## Proteins
Glycerol-3-phosphate dehydrogenase [NAD(+)], cytoplasmic (Gpd1, P13707); Glycerol-3-phosphate dehydrogenase [NAD(+)], cytoplasmic (Gpd1, Q5DTS5); 1-Acyl-sn-glycerol-3-phosphate acyltransferase epsilon (Agpat5, Q9D1E8); 1-acyl-sn-glycerol-3-phosphate acyltransferase epsilon (Agpat5, Q8CGN6); Phosphatidate cytidylyltransferase 2 (Cds2, Q99L43); Phosphatidate cytidylyltransferase 2 (Cds2, Q6NSU1); CDP-diacylglycerol--glycerol-3-phosphate 3-phosphatidyltransferase, mitochondrial (Pgs1, Q8BHF7); CDP-diacylglycerol--glycerol-3-phosphate 3-phosphatidyltransferase, mitochondrial (Pgs1, Q8R4R7); Phosphatidylglycerophosphatase and protein-tyrosine phosphatase 1 (Ptpmt1, Q66GT5); Phosphatidylglycerophosphatase and protein-tyrosine phosphatase 1 (Ptpmt1, Q9D622); Glycerol-3-phosphate acyltransferase; Cardiolipin synthase

## Genes in the diagram
Gpam, Crls1

## Metabolites
CDP-DG(18:1(9Z)/20:4(5Z,8Z,11Z,14Z)); CDP-DG(18:2(9Z,12Z)/22:5(4Z,7Z,10Z,13Z,16Z)); Coenzyme A; Cytidine monophosphate; Cytidine triphosphate; Dihydroxyacetone phosphate; Glycerol 3-phosphate; Hydrogen Ion; Linoleoyl-CoA; LysoPA(18:2(9Z,12Z)/0:0); NAD; NADH; Osbondoyl-CoA; PA(18:2(9Z,12Z)/22:5(4Z,7Z,10Z,13Z,16Z)); PG(16:0/16:0); PGP(18:2(9Z,12Z)/22:5(4Z,7Z,10Z,13Z,16Z)); Phosphate; Pyrophosphate; Water

## Reactions among these elements
1. Dihydroxyacetone phosphate + NADH => Glycerol 3-phosphate + NAD; enzyme: Glycerol-3-phosphate dehydrogenase [NAD(+)], cytoplasmic (Gpd1)
2. Linoleoyl-CoA + Glycerol 3-phosphate => Coenzyme A + LysoPA(18:2(9Z,12Z)/0:0); enzyme: Glycerol-3-phosphate acyltransferase (Gpam), glycerol-3-phosphate acyltransferase
3. LysoPA(18:2(9Z,12Z)/0:0) + Osbondoyl-CoA => PA(18:2(9Z,12Z)/22:5(4Z,7Z,10Z,13Z,16Z)) + Coenzyme A; enzyme: 1-Acyl-sn-glycerol-3-phosphate acyltransferase epsilon (Agpat5)
4. Cytidine triphosphate + PA(18:2(9Z,12Z)/22:5(4Z,7Z,10Z,13Z,16Z)) => Pyrophosphate + CDP-DG(18:2(9Z,12Z)/22:5(4Z,7Z,10Z,13Z,16Z)); enzyme: Phosphatidate cytidylyltransferase 2 (Cds2)
5. CDP-DG(18:2(9Z,12Z)/22:5(4Z,7Z,10Z,13Z,16Z)) + Glycerol 3-phosphate => PGP(18:2(9Z,12Z)/22:5(4Z,7Z,10Z,13Z,16Z)) + Cytidine monophosphate; enzyme: CDP-diacylglycerol--glycerol-3-phosphate 3-phosphatidyltransferase, mitochondrial (Pgs1)

## References
PMID 3027100, PMID 3755721, PMID 3015943, PMID 1721057, PMID 16682971, PMID 16141072